Metabolic pathways - Thermaerobacter sp. PB12/4term (part 1 of 6)
KEGG pathway thep01100
Organism: Thermaerobacter sp. PB12/4term (Prokaryotes > Bacteria > Clostridia > Thermaerobacter)
Genes are placed on KEGG's reference pathway by orthology. The organism may not use every step.
Class: Pathway map

[Fatty acid biosynthesis, elongation (module M00083, complete in this genome)]
1. Acetyl-[acyl-carrier protein] + Malonyl-[acyl-carrier protein] <=> Acetoacetyl-[acp]. Acetyl-[acyl-carrier protein] + Malonyl-[acyl-carrier protein] <=> Acetoacetyl-[acp] + CO2 + Acyl-carrier protein (R04355, EC 2.3.1.179). Catalysed by 3-oxoacyl-[acyl-carrier-protein] synthase II: fabF (DYI95_004725).
2. Acetoacetyl-[acp] <=> (3R)-3-Hydroxybutanoyl-[acyl-carrier protein]. (3R)-3-Hydroxybutanoyl-[acyl-carrier protein] + NADP+ <=> Acetoacetyl-[acp] + NADPH + H+ (R04533, EC 1.1.1.100). Catalysed by 3-oxoacyl-[acyl-carrier protein] reductase: DYI95_003650, fabG (DYI95_004715), DYI95_009055, DYI95_009100, DYI95_009270.
3. (3R)-3-Hydroxybutanoyl-[acyl-carrier protein] <=> But-2-enoyl-[acyl-carrier protein]. (3R)-3-Hydroxybutanoyl-[acyl-carrier protein] <=> But-2-enoyl-[acyl-carrier protein] + H2O (R04428, EC 4.2.1.59). Catalysed by 3-hydroxyacyl-[acyl-carrier-protein] dehydratase: fabZ (DYI95_000720).
4. But-2-enoyl-[acyl-carrier protein] <=> Butyryl-[acp]. Butyryl-[acp] + NAD+ <=> But-2-enoyl-[acyl-carrier protein] + NADH + H+ (R04429, EC 1.3.1.9). Catalysed by enoyl-[acyl-carrier protein] reductase I: DYI95_006505. Alternatively: Butyryl-[acp] + NADP+ <=> But-2-enoyl-[acyl-carrier protein] + NADPH + H+ (R04430, EC 1.3.1.10). Catalysed by enoyl-[acyl-carrier protein] reductase I: DYI95_006505.
5. Butyryl-[acp] + Malonyl-[acyl-carrier protein] <=> 3-Oxohexanoyl-[acp]. Butyryl-[acp] + Malonyl-[acyl-carrier protein] <=> 3-Oxohexanoyl-[acp] + CO2 + Acyl-carrier protein (R04952, EC 2.3.1.179). Catalysed by 3-oxoacyl-[acyl-carrier-protein] synthase II: fabF.
6. 3-Oxohexanoyl-[acp] <=> (3R)-3-Hydroxyhexanoyl-[acyl-carrier protein]. (3R)-3-Hydroxyhexanoyl-[acyl-carrier protein] + NADP+ <=> 3-Oxohexanoyl-[acp] + NADPH + H+ (R04953, EC 1.1.1.100). Catalysed by 3-oxoacyl-[acyl-carrier protein] reductase: DYI95_003650, fabG, DYI95_009055, DYI95_009100, DYI95_009270.
7. (3R)-3-Hydroxyhexanoyl-[acyl-carrier protein] <=> trans-Hex-2-enoyl-[acp]. (3R)-3-Hydroxyhexanoyl-[acyl-carrier protein] <=> trans-Hex-2-enoyl-[acp] + H2O (R04954, EC 4.2.1.59). Catalysed by 3-hydroxyacyl-[acyl-carrier-protein] dehydratase: fabZ.
8. trans-Hex-2-enoyl-[acp] <=> Hexanoyl-[acp]. Hexanoyl-[acp] + NAD+ <=> trans-Hex-2-enoyl-[acp] + NADH + H+ (R04955, EC 1.3.1.9). Catalysed by enoyl-[acyl-carrier protein] reductase I: DYI95_006505. Alternatively: Hexanoyl-[acp] + NADP+ <=> trans-Hex-2-enoyl-[acp] + NADPH + H+ (R04956, EC 1.3.1.10). Catalysed by enoyl-[acyl-carrier protein] reductase I: DYI95_006505.
9. Hexanoyl-[acp] + Malonyl-[acyl-carrier protein] <=> 3-Oxooctanoyl-[acp]. Hexanoyl-[acp] + Malonyl-[acyl-carrier protein] <=> 3-Oxooctanoyl-[acp] + CO2 + Acyl-carrier protein (R04957, EC 2.3.1.179). Catalysed by 3-oxoacyl-[acyl-carrier-protein] synthase II: fabF.
10. 3-Oxooctanoyl-[acp] <=> (3R)-3-Hydroxyoctanoyl-[acyl-carrier protein]. (3R)-3-Hydroxyoctanoyl-[acyl-carrier protein] + NADP+ <=> 3-Oxooctanoyl-[acp] + NADPH + H+ (R04536, EC 1.1.1.100). Catalysed by 3-oxoacyl-[acyl-carrier protein] reductase: DYI95_003650, fabG, DYI95_009055, DYI95_009100, DYI95_009270.
11. (3R)-3-Hydroxyoctanoyl-[acyl-carrier protein] <=> trans-Oct-2-enoyl-[acp]. (3R)-3-Hydroxyoctanoyl-[acyl-carrier protein] <=> trans-Oct-2-enoyl-[acp] + H2O (R04537, EC 4.2.1.59). Catalysed by 3-hydroxyacyl-[acyl-carrier-protein] dehydratase: fabZ.
12. trans-Oct-2-enoyl-[acp] <=> Octanoyl-[acp]. Octanoyl-[acp] + NAD+ <=> trans-Oct-2-enoyl-[acp] + NADH + H+ (R04958, EC 1.3.1.9). Catalysed by enoyl-[acyl-carrier protein] reductase I: DYI95_006505. Alternatively: Octanoyl-[acp] + NADP+ <=> trans-Oct-2-enoyl-[acp] + NADPH + H+ (R04959, EC 1.3.1.10). Catalysed by enoyl-[acyl-carrier protein] reductase I: DYI95_006505.
13. Octanoyl-[acp] + Malonyl-[acyl-carrier protein] <=> 3-Oxodecanoyl-[acp]. Octanoyl-[acp] + Malonyl-[acyl-carrier protein] <=> 3-Oxodecanoyl-[acp] + CO2 + Acyl-carrier protein (R04960, EC 2.3.1.179). Catalysed by 3-oxoacyl-[acyl-carrier-protein] synthase II: fabF.
14. 3-Oxodecanoyl-[acp] <=> (3R)-3-Hydroxydecanoyl-[acyl-carrier protein]. (3R)-3-Hydroxydecanoyl-[acyl-carrier protein] + NADP+ <=> 3-Oxodecanoyl-[acp] + NADPH (R04534, EC 1.1.1.100). Catalysed by 3-oxoacyl-[acyl-carrier protein] reductase: DYI95_003650, fabG, DYI95_009055, DYI95_009100, DYI95_009270.
15. (3R)-3-Hydroxydecanoyl-[acyl-carrier protein] <=> trans-Dec-2-enoyl-[acp]. (3R)-3-Hydroxydecanoyl-[acyl-carrier protein] <=> trans-Dec-2-enoyl-[acp] + H2O (R04535, EC 4.2.1.59). Catalysed by 3-hydroxyacyl-[acyl-carrier-protein] dehydratase: fabZ.
16. trans-Dec-2-enoyl-[acp] <=> Decanoyl-[acp]. Decanoyl-[acp] + NAD+ <=> trans-Dec-2-enoyl-[acp] + NADH + H+ (R04961, EC 1.3.1.9). Catalysed by enoyl-[acyl-carrier protein] reductase I: DYI95_006505. Alternatively: Decanoyl-[acp] + NADP+ <=> trans-Dec-2-enoyl-[acp] + NADPH + H+ (R04962, EC 1.3.1.10). Catalysed by enoyl-[acyl-carrier protein] reductase I: DYI95_006505.
17. Decanoyl-[acp] + Malonyl-[acyl-carrier protein] <=> 3-Oxododecanoyl-[acp]. Decanoyl-[acp] + Malonyl-[acyl-carrier protein] <=> 3-Oxododecanoyl-[acp] + CO2 + Acyl-carrier protein (R04963, EC 2.3.1.179). Catalysed by 3-oxoacyl-[acyl-carrier-protein] synthase II: fabF.
18. 3-Oxododecanoyl-[acp] <=> (3R)-3-Hydroxydodecanoyl-[acyl-carrier protein]. (3R)-3-Hydroxydodecanoyl-[acyl-carrier protein] + NADP+ <=> 3-Oxododecanoyl-[acp] + NADPH + H+ (R04964, EC 1.1.1.100). Catalysed by 3-oxoacyl-[acyl-carrier protein] reductase: DYI95_003650, fabG, DYI95_009055, DYI95_009100, DYI95_009270.
19. (3R)-3-Hydroxydodecanoyl-[acyl-carrier protein] <=> trans-Dodec-2-enoyl-[acp]. (3R)-3-Hydroxydodecanoyl-[acyl-carrier protein] <=> trans-Dodec-2-enoyl-[acp] + H2O (R04965, EC 4.2.1.59). Catalysed by 3-hydroxyacyl-[acyl-carrier-protein] dehydratase: fabZ.
20. trans-Dodec-2-enoyl-[acp] <=> Dodecanoyl-[acyl-carrier protein]. Dodecanoyl-[acyl-carrier protein] + NAD+ <=> trans-Dodec-2-enoyl-[acp] + NADH + H+ (R04724, EC 1.3.1.9). Catalysed by enoyl-[acyl-carrier protein] reductase I: DYI95_006505. Alternatively: Dodecanoyl-[acyl-carrier protein] + NADP+ <=> trans-Dodec-2-enoyl-[acp] + NADPH + H+ (R04725, EC 1.3.1.10). Catalysed by enoyl-[acyl-carrier protein] reductase I: DYI95_006505.
21. Dodecanoyl-[acyl-carrier protein] + Malonyl-[acyl-carrier protein] <=> 3-Oxotetradecanoyl-[acp]. Dodecanoyl-[acyl-carrier protein] + Malonyl-[acyl-carrier protein] <=> 3-Oxotetradecanoyl-[acp] + CO2 + Acyl-carrier protein (R04726, EC 2.3.1.179). Catalysed by 3-oxoacyl-[acyl-carrier-protein] synthase II: fabF.
22. 3-Oxotetradecanoyl-[acp] <=> (3R)-3-Hydroxytetradecanoyl-[acyl-carrier protein]. (3R)-3-Hydroxytetradecanoyl-[acyl-carrier protein] + NADP+ <=> 3-Oxotetradecanoyl-[acp] + NADPH + H+ (R04566, EC 1.1.1.100). Catalysed by 3-oxoacyl-[acyl-carrier protein] reductase: DYI95_003650, fabG, DYI95_009055, DYI95_009100, DYI95_009270.
23. (3R)-3-Hydroxytetradecanoyl-[acyl-carrier protein] <=> trans-Tetradec-2-enoyl-[acp]. (3R)-3-Hydroxytetradecanoyl-[acyl-carrier protein] <=> trans-Tetradec-2-enoyl-[acp] + H2O (R04568, EC 4.2.1.59). Catalysed by 3-hydroxyacyl-[acyl-carrier-protein] dehydratase: fabZ.
24. trans-Tetradec-2-enoyl-[acp] <=> Tetradecanoyl-[acp]. Tetradecanoyl-[acp] + NAD+ <=> trans-Tetradec-2-enoyl-[acp] + NADH + H+ (R04966, EC 1.3.1.9). Catalysed by enoyl-[acyl-carrier protein] reductase I: DYI95_006505. Alternatively: Tetradecanoyl-[acp] + NADP+ <=> trans-Tetradec-2-enoyl-[acp] + NADPH + H+ (R04967, EC 1.3.1.10). Catalysed by enoyl-[acyl-carrier protein] reductase I: DYI95_006505.
25. Tetradecanoyl-[acp] + Malonyl-[acyl-carrier protein] <=> 3-Oxohexadecanoyl-[acp]. Tetradecanoyl-[acp] + Malonyl-[acyl-carrier protein] <=> 3-Oxohexadecanoyl-[acp] + CO2 + Acyl-carrier protein (R04968, EC 2.3.1.179). Catalysed by 3-oxoacyl-[acyl-carrier-protein] synthase II: fabF.
26. 3-Oxohexadecanoyl-[acp] <=> (3R)-3-Hydroxypalmitoyl-[acyl-carrier protein]. (3R)-3-Hydroxypalmitoyl-[acyl-carrier protein] + NADP+ <=> 3-Oxohexadecanoyl-[acp] + NADPH + H+ (R04543, EC 1.1.1.100). Catalysed by 3-oxoacyl-[acyl-carrier protein] reductase: DYI95_003650, fabG, DYI95_009055, DYI95_009100, DYI95_009270.
27. (3R)-3-Hydroxypalmitoyl-[acyl-carrier protein] <=> trans-Hexadec-2-enoyl-[acp]. (3R)-3-Hydroxypalmitoyl-[acyl-carrier protein] <=> trans-Hexadec-2-enoyl-[acp] + H2O (R04544, EC 4.2.1.59). Catalysed by 3-hydroxyacyl-[acyl-carrier-protein] dehydratase: fabZ.
28. trans-Hexadec-2-enoyl-[acp] <=> Hexadecanoyl-[acp]. Hexadecanoyl-[acp] + NAD+ <=> trans-Hexadec-2-enoyl-[acp] + NADH + H+ (R04969, EC 1.3.1.9). Catalysed by enoyl-[acyl-carrier protein] reductase I: DYI95_006505. Alternatively: Hexadecanoyl-[acp] + NADP+ <=> trans-Hexadec-2-enoyl-[acp] + NADPH + H+ (R04970, EC 1.3.1.10). Catalysed by enoyl-[acyl-carrier protein] reductase I: DYI95_006505.

[beta-Oxidation (module M00087, complete in this genome)]
1. Palmitoyl-CoA <=> trans-Hexadec-2-enoyl-CoA. Palmitoyl-CoA + FAD <=> trans-Hexadec-2-enoyl-CoA + FADH2 (R01279, EC 1.3.8.7). Catalysed by acyl-CoA dehydrogenase: DYI95_006605, DYI95_009115, DYI95_009300.
2. trans-Hexadec-2-enoyl-CoA <=> (S)-3-Hydroxyhexadecanoyl-CoA. (S)-3-Hydroxyhexadecanoyl-CoA <=> trans-Hexadec-2-enoyl-CoA + H2O (R04738, EC 4.2.1.17). Catalysed by enoyl-CoA hydratase: DYI95_007015.
3. (S)-3-Hydroxyhexadecanoyl-CoA <=> 3-Oxopalmitoyl-CoA. (S)-3-Hydroxyhexadecanoyl-CoA + NAD+ <=> 3-Oxopalmitoyl-CoA + NADH + H+ (R04737, EC 1.1.1.35). Catalysed by 3-hydroxyacyl-CoA dehydrogenase: DYI95_004470.
4. 3-Oxopalmitoyl-CoA <=> Tetradecanoyl-CoA + Acetyl-CoA. Tetradecanoyl-CoA + Acetyl-CoA <=> CoA + 3-Oxopalmitoyl-CoA (R03991, EC 2.3.1.16). Catalysed by acetyl-CoA acyltransferase: DYI95_001730, DYI95_004475.
5. Tetradecanoyl-CoA <=> trans-Tetradec-2-enoyl-CoA. Tetradecanoyl-CoA + FAD <=> trans-Tetradec-2-enoyl-CoA + FADH2 (R03990, EC 1.3.8.7). Catalysed by acyl-CoA dehydrogenase: DYI95_006605, DYI95_009115, DYI95_009300.
6. trans-Tetradec-2-enoyl-CoA <=> (S)-3-Hydroxytetradecanoyl-CoA. (S)-3-Hydroxytetradecanoyl-CoA <=> trans-Tetradec-2-enoyl-CoA + H2O (R04740, EC 4.2.1.17). Catalysed by enoyl-CoA hydratase: DYI95_007015.
7. (S)-3-Hydroxytetradecanoyl-CoA <=> 3-Oxotetradecanoyl-CoA. (S)-3-Hydroxytetradecanoyl-CoA + NAD+ <=> 3-Oxotetradecanoyl-CoA + NADH (R04739, EC 1.1.1.35). Catalysed by 3-hydroxyacyl-CoA dehydrogenase: DYI95_004470.
8. 3-Oxotetradecanoyl-CoA <=> Lauroyl-CoA + Acetyl-CoA. Lauroyl-CoA + Acetyl-CoA <=> CoA + 3-Oxotetradecanoyl-CoA (R03858, EC 2.3.1.16). Catalysed by acetyl-CoA acyltransferase: DYI95_001730, DYI95_004475.
9. Lauroyl-CoA <=> 2-trans-Dodecenoyl-CoA. Lauroyl-CoA + FAD <=> 2-trans-Dodecenoyl-CoA + FADH2 (R03857, EC 1.3.8.7). Catalysed by acyl-CoA dehydrogenase: DYI95_006605, DYI95_009115, DYI95_009300.
10. 2-trans-Dodecenoyl-CoA <=> (S)-3-Hydroxydodecanoyl-CoA. (S)-3-Hydroxydodecanoyl-CoA <=> 2-trans-Dodecenoyl-CoA + H2O (R04170, EC 4.2.1.17). Catalysed by enoyl-CoA hydratase: DYI95_007015.
11. (S)-3-Hydroxydodecanoyl-CoA <=> 3-Oxododecanoyl-CoA. (S)-3-Hydroxydodecanoyl-CoA + NAD+ <=> 3-Oxododecanoyl-CoA + NADH + H+ (R04741, EC 1.1.1.35). Catalysed by 3-hydroxyacyl-CoA dehydrogenase: DYI95_004470.
12. 3-Oxododecanoyl-CoA <=> Decanoyl-CoA + Acetyl-CoA. Decanoyl-CoA + Acetyl-CoA <=> CoA + 3-Oxododecanoyl-CoA (R04742, EC 2.3.1.16). Catalysed by acetyl-CoA acyltransferase: DYI95_001730, DYI95_004475.
13. Decanoyl-CoA <=> trans-Dec-2-enoyl-CoA. Decanoyl-CoA + FAD <=> trans-Dec-2-enoyl-CoA + FADH2 (R04754, EC 1.3.8.7). Catalysed by acyl-CoA dehydrogenase: DYI95_006605, DYI95_009115, DYI95_009300.
14. trans-Dec-2-enoyl-CoA <=> (S)-Hydroxydecanoyl-CoA. (S)-Hydroxydecanoyl-CoA <=> trans-Dec-2-enoyl-CoA + H2O (R04744, EC 4.2.1.17). Catalysed by enoyl-CoA hydratase: DYI95_007015.
15. (S)-Hydroxydecanoyl-CoA <=> 3-Oxodecanoyl-CoA. (S)-Hydroxydecanoyl-CoA + NAD+ <=> 3-Oxodecanoyl-CoA + NADH + H+ (R04743, EC 1.1.1.35). Catalysed by 3-hydroxyacyl-CoA dehydrogenase: DYI95_004470.
16. 3-Oxodecanoyl-CoA <=> Octanoyl-CoA + Acetyl-CoA. Octanoyl-CoA + Acetyl-CoA <=> CoA + 3-Oxodecanoyl-CoA (R03778, EC 2.3.1.16). Catalysed by acetyl-CoA acyltransferase: DYI95_001730, DYI95_004475.
17. Octanoyl-CoA <=> trans-Oct-2-enoyl-CoA. Octanoyl-CoA + FAD <=> trans-Oct-2-enoyl-CoA + FADH2 (R03777, EC 1.3.8.7). Catalysed by acyl-CoA dehydrogenase: DYI95_006605, DYI95_009115, DYI95_009300.
18. trans-Oct-2-enoyl-CoA <=> (S)-3-Hydroxyoctanoyl-CoA. (S)-3-Hydroxyoctanoyl-CoA <=> trans-Oct-2-enoyl-CoA + H2O (R04746, EC 4.2.1.17). Catalysed by enoyl-CoA hydratase: DYI95_007015.
19. (S)-3-Hydroxyoctanoyl-CoA <=> 3-Oxooctanoyl-CoA. (S)-3-Hydroxyoctanoyl-CoA + NAD+ <=> 3-Oxooctanoyl-CoA + NADH + H+ (R04745, EC 1.1.1.35). Catalysed by 3-hydroxyacyl-CoA dehydrogenase: DYI95_004470.
20. 3-Oxooctanoyl-CoA <=> Hexanoyl-CoA + Acetyl-CoA. Hexanoyl-CoA + Acetyl-CoA <=> CoA + 3-Oxooctanoyl-CoA (R04747, EC 2.3.1.16). Catalysed by acetyl-CoA acyltransferase: DYI95_001730, DYI95_004475.
21. Hexanoyl-CoA <=> trans-Hex-2-enoyl-CoA. Hexanoyl-CoA + FAD <=> trans-Hex-2-enoyl-CoA + FADH2 (R04751, EC 1.3.8.1, 1.3.8.7). Catalysed by butyryl-CoA dehydrogenase: DYI95_006245; acyl-CoA dehydrogenase: DYI95_006605, DYI95_009115, DYI95_009300.
22. trans-Hex-2-enoyl-CoA <=> (S)-Hydroxyhexanoyl-CoA. (S)-Hydroxyhexanoyl-CoA <=> trans-Hex-2-enoyl-CoA + H2O (R04749, EC 4.2.1.17). Catalysed by enoyl-CoA hydratase: DYI95_007015.
23. (S)-Hydroxyhexanoyl-CoA <=> 3-Oxohexanoyl-CoA. (S)-Hydroxyhexanoyl-CoA + NAD+ <=> 3-Oxohexanoyl-CoA + NADH + H+ (R04748, EC 1.1.1.35). Catalysed by 3-hydroxyacyl-CoA dehydrogenase: DYI95_004470.
24. 3-Oxohexanoyl-CoA <=> Butanoyl-CoA + Acetyl-CoA. Acetyl-CoA + Butanoyl-CoA <=> CoA + 3-Oxohexanoyl-CoA (R01177, EC 2.3.1.16, 2.3.1.9). Catalysed by acetyl-CoA C-acetyltransferase: DYI95_001205, DYI95_009140; acetyl-CoA acyltransferase: DYI95_001730, DYI95_004475.
25. Butanoyl-CoA <=> Crotonoyl-CoA. Butanoyl-CoA + FAD <=> FADH2 + Crotonoyl-CoA (R01175, EC 1.3.8.1, 1.3.8.7). Catalysed by butyryl-CoA dehydrogenase: DYI95_006245; acyl-CoA dehydrogenase: DYI95_006605, DYI95_009115, DYI95_009300.
26. Crotonoyl-CoA <=> (S)-3-Hydroxybutanoyl-CoA. (S)-3-Hydroxybutanoyl-CoA <=> Crotonoyl-CoA + H2O (R03026, EC 4.2.1.150, 4.2.1.17). Catalysed by enoyl-CoA hydratase: DYI95_007015; short-chain-enoyl-CoA hydratase: DYI95_002365.
27. (S)-3-Hydroxybutanoyl-CoA <=> Acetoacetyl-CoA. (S)-3-Hydroxybutanoyl-CoA + NAD+ <=> Acetoacetyl-CoA + NADH + H+ (R01975, EC 1.1.1.35). Catalysed by 3-hydroxyacyl-CoA dehydrogenase: DYI95_004470.
28. Acetoacetyl-CoA <=> Acetyl-CoA. 2 Acetyl-CoA <=> CoA + Acetoacetyl-CoA (R00238, EC 2.3.1.16, 2.3.1.9). Catalysed by acetyl-CoA C-acetyltransferase: DYI95_001205, DYI95_009140; acetyl-CoA acyltransferase: DYI95_001730, DYI95_004475.

[Citrate cycle (TCA cycle, Krebs cycle) (module M00009, complete in this genome)]
1. Acetyl-CoA + Oxaloacetate <=> Citrate. Citrate + CoA <=> Acetyl-CoA + H2O + Oxaloacetate (R00351, EC 2.3.3.1). Catalysed by citrate synthase: DYI95_006475, mmgD (DYI95_009890).
2. Citrate <=> Isocitrate. Citrate <=> cis-Aconitate + H2O (R01325, EC 4.2.1.3). Catalysed by aconitate hydratase: DYI95_008350. Then: Isocitrate <=> cis-Aconitate + H2O (R01900, EC 4.2.1.3). Catalysed by aconitate hydratase: DYI95_008350. Alternatively: Citrate <=> Isocitrate (R01324, EC 4.2.1.3). Catalysed by aconitate hydratase: DYI95_008350.
3. Isocitrate <=> 2-Oxoglutarate. Isocitrate + NADP+ <=> Oxalosuccinate + NADPH + H+ (R01899, EC 1.1.1.42). Catalysed by isocitrate dehydrogenase: DYI95_008345. Then: Oxalosuccinate <=> 2-Oxoglutarate + CO2 (R00268, EC 1.1.1.42). Catalysed by isocitrate dehydrogenase: DYI95_008345. Alternatively: Isocitrate + NADP+ <=> 2-Oxoglutarate + CO2 + NADPH + H+ (R00267, EC 1.1.1.42). Catalysed by isocitrate dehydrogenase: DYI95_008345.
4. 2-Oxoglutarate + Enzyme N6-(lipoyl)lysine => [Dihydrolipoyllysine-residue succinyltransferase] S-succinyldihydrolipoyllysine. Reaction R00621 then R03316 or R01700. No gene is listed for this step.
5. [Dihydrolipoyllysine-residue succinyltransferase] S-succinyldihydrolipoyllysine => Succinyl-CoA + Enzyme N6-(dihydrolipoyl)lysine. Reaction R02570. No gene is listed for this step.
6. Enzyme N6-(dihydrolipoyl)lysine <=> Enzyme N6-(lipoyl)lysine. Enzyme N6-(dihydrolipoyl)lysine + NAD+ <=> Enzyme N6-(lipoyl)lysine + NADH + H+ (R07618, EC 1.8.1.4). Catalysed by dihydrolipoyl dehydrogenase: DYI95_008275.
* Alternative to steps 4-5: 2-Oxoglutarate <=> Succinyl-CoA. 2 Reduced ferredoxin + Succinyl-CoA + CO2 + 2 H+ <=> 2 Oxidized ferredoxin + 2-Oxoglutarate + CoA (R01197, EC 1.2.7.11, 1.2.7.3). Catalysed by 2-oxoglutarate/2-oxoacid ferredoxin oxidoreductase subunit alpha: DYI95_006805, DYI95_007180, DYI95_007450; 2-oxoglutarate/2-oxoacid ferredoxin oxidoreductase subunit beta: DYI95_006810, DYI95_007175, DYI95_007455.
7. Succinyl-CoA <=> Succinate. ATP + Succinate + CoA <=> ADP + Orthophosphate + Succinyl-CoA (R00405, EC 6.2.1.5). Catalysed by succinyl-CoA synthetase alpha subunit: sucD (DYI95_006295); succinyl-CoA synthetase beta subunit: sucC (DYI95_006300).
8. Succinate <=> Fumarate. Quinone + Succinate <=> Hydroquinone + Fumarate (R02164, EC 1.3.5.1). Catalysed by succinate dehydrogenase flavoprotein subunit: DYI95_000395; succinate dehydrogenase iron-sulfur subunit: DYI95_000400; succinate dehydrogenase cytochrome b subunit: sdhC (DYI95_000385); succinate dehydrogenase membrane anchor subunit: DYI95_000390.
9. Fumarate <=> (S)-Malate. (S)-Malate <=> Fumarate + H2O (R01082, EC 4.2.1.2). Catalysed by fumarate hydratase, class II: DYI95_008195.
10. (S)-Malate <=> Oxaloacetate. (S)-Malate + NAD+ <=> Oxaloacetate + NADH + H+ (R00342, EC 1.1.1.37). Catalysed by malate dehydrogenase: mdh (DYI95_006310).

[Valine/isoleucine biosynthesis, pyruvate => valine / 2-oxobutanoate => isoleucine (module M00019, complete in this genome)]
1. Pyruvate <=> (S)-2-Acetolactate. (S)-2-Acetolactate + CO2 <=> 2 Pyruvate (R00226, EC 2.2.1.6). Catalysed by acetolactate synthase I/II/III large subunit: DYI95_008900; acetolactate synthase I/III small subunit: ilvN (DYI95_008865).
2. (S)-2-Acetolactate <=> 3-Hydroxy-3-methyl-2-oxobutanoic acid (R05071, EC 1.1.1.86). Catalysed by ketol-acid reductoisomerase: ilvC (DYI95_008870).
3. 3-Hydroxy-3-methyl-2-oxobutanoic acid => (R)-2,3-Dihydroxy-3-methylbutanoate. (R)-2,3-Dihydroxy-3-methylbutanoate + NADP+ <=> 3-Hydroxy-3-methyl-2-oxobutanoic acid + NADPH + H+ (R04440, EC 1.1.1.86). Catalysed by ketol-acid reductoisomerase: ilvC.
* Alternative to steps 2-3: (S)-2-Acetolactate => (R)-2,3-Dihydroxy-3-methylbutanoate. (R)-2,3-Dihydroxy-3-methylbutanoate + NADP+ <=> (S)-2-Acetolactate + NADPH + H+ (R04439, EC 1.1.1.86). Catalysed by ketol-acid reductoisomerase: ilvC.
4. (R)-2,3-Dihydroxy-3-methylbutanoate <=> 3-Methyl-2-oxobutanoic acid. (R)-2,3-Dihydroxy-3-methylbutanoate <=> 3-Methyl-2-oxobutanoic acid + H2O (R04441, EC 4.2.1.9). Catalysed by dihydroxy-acid dehydratase: ilvD (DYI95_008895).
5. 3-Methyl-2-oxobutanoic acid <=> L-Valine. L-Valine + 2-Oxoglutarate <=> 3-Methyl-2-oxobutanoic acid + L-Glutamate (R01214, EC 2.6.1.42). Catalysed by branched-chain amino acid aminotransferase: ilvE (DYI95_010710).
6. New starting compound: 2-Oxobutanoate <=> (S)-2-Aceto-2-hydroxybutanoate. Pyruvate + 2-Oxobutanoate <=> (S)-2-Aceto-2-hydroxybutanoate + CO2 (R08648, EC 2.2.1.6). Catalysed by acetolactate synthase I/II/III large subunit: DYI95_008900; acetolactate synthase I/III small subunit: ilvN.
7. (S)-2-Aceto-2-hydroxybutanoate <=> (R)-3-Hydroxy-3-methyl-2-oxopentanoate (R05069, EC 1.1.1.86). Catalysed by ketol-acid reductoisomerase: ilvC.
8. (R)-3-Hydroxy-3-methyl-2-oxopentanoate => (R)-2,3-Dihydroxy-3-methylpentanoate. (R)-2,3-Dihydroxy-3-methylpentanoate + NADP+ <=> (R)-3-Hydroxy-3-methyl-2-oxopentanoate + NADPH + H+ (R05068, EC 1.1.1.86). Catalysed by ketol-acid reductoisomerase: ilvC.
9. (R)-2,3-Dihydroxy-3-methylpentanoate <=> (S)-3-Methyl-2-oxopentanoic acid. (R)-2,3-Dihydroxy-3-methylpentanoate <=> (S)-3-Methyl-2-oxopentanoic acid + H2O (R05070, EC 4.2.1.9). Catalysed by dihydroxy-acid dehydratase: ilvD.
10. (S)-3-Methyl-2-oxopentanoic acid <=> L-Isoleucine. L-Isoleucine + 2-Oxoglutarate <=> (S)-3-Methyl-2-oxopentanoic acid + L-Glutamate (R02199, EC 2.6.1.42). Catalysed by branched-chain amino acid aminotransferase: ilvE.

[Glycolysis (Embden-Meyerhof pathway), glucose => pyruvate (module M00001, complete in this genome)]
1. alpha-D-Glucose <=> alpha-D-Glucose 6-phosphate. ATP + alpha-D-Glucose <=> ADP + alpha-D-Glucose 6-phosphate (R01786, EC 2.7.1.2). Catalysed by glucokinase: DYI95_002285.
2. alpha-D-Glucose 6-phosphate <=> D-Fructose 6-phosphate (R13199, EC 5.3.1.9). Catalysed by glucose/mannose-6-phosphate isomerase: DYI95_001950.
3. D-Fructose 6-phosphate <=> D-Fructose 1,6-bisphosphate. ATP + D-Fructose 6-phosphate <=> ADP + D-Fructose 1,6-bisphosphate (R00756, EC 2.7.1.11). Catalysed by 6-phosphofructokinase 1: pfkA (DYI95_001650).
4. D-Fructose 1,6-bisphosphate <=> Glycerone phosphate + D-Glyceraldehyde 3-phosphate (R01068, EC 4.1.2.13). Catalysed by fructose 1,6-bisphosphate aldolase/phosphatase: DYI95_004430; fructose-bisphosphate aldolase, class II: DYI95_002045.
5. Glycerone phosphate <=> D-Glyceraldehyde 3-phosphate. D-Glyceraldehyde 3-phosphate <=> Glycerone phosphate (R01015, EC 5.3.1.1). Catalysed by triosephosphate isomerase (TIM): DYI95_011210.
6. D-Glyceraldehyde 3-phosphate <=> 3-Phospho-D-glyceroyl phosphate. D-Glyceraldehyde 3-phosphate + Orthophosphate + NAD+ <=> 3-Phospho-D-glyceroyl phosphate + NADH + H+ (R01061, EC 1.2.1.12). Catalysed by glyceraldehyde 3-phosphate dehydrogenase (phosphorylating): gap (DYI95_011220).
7. 3-Phospho-D-glyceroyl phosphate <=> 3-Phospho-D-glycerate. ATP + 3-Phospho-D-glycerate <=> ADP + 3-Phospho-D-glyceroyl phosphate (R01512, EC 2.7.2.3). Catalysed by phosphoglycerate kinase: DYI95_011215.
8. 3-Phospho-D-glycerate <=> 2-Phospho-D-glycerate. 2-Phospho-D-glycerate <=> 3-Phospho-D-glycerate (R01518, EC 5.4.2.12). Catalysed by 2,3-bisphosphoglycerate-independent phosphoglycerate mutase: DYI95_011205.
9. 2-Phospho-D-glycerate <=> Phosphoenolpyruvate. 2-Phospho-D-glycerate <=> Phosphoenolpyruvate + H2O (R00658, EC 4.2.1.11). Catalysed by enolase 1/2/3: eno (DYI95_011200).
10. Phosphoenolpyruvate <=> Pyruvate. ATP + Pyruvate <=> ADP + Phosphoenolpyruvate (R00200, EC 2.7.1.40). Catalysed by pyruvate kinase: pyk (DYI95_001655).

[Heme biosynthesis, bacteria, glutamyl-tRNA => coproporphyrin III => heme (module M00926, complete in this genome)]
1. L-Glutamyl-tRNA(Glu) <=> (S)-4-Amino-5-oxopentanoate. L-Glutamyl-tRNA(Glu) + NADPH + H+ <=> (S)-4-Amino-5-oxopentanoate + tRNA(Glu) + NADP+ (R04109, EC 1.2.1.70). Catalysed by glutamyl-tRNA reductase: DYI95_006285.
2. (S)-4-Amino-5-oxopentanoate <=> 5-Aminolevulinate. 5-Aminolevulinate <=> (S)-4-Amino-5-oxopentanoate (R02272, EC 5.4.3.8). Catalysed by glutamate-1-semialdehyde 2,1-aminomutase: hemL (DYI95_011230).
3. 5-Aminolevulinate <=> Porphobilinogen. 2 5-Aminolevulinate <=> Porphobilinogen + 2 H2O (R00036, EC 4.2.1.24). Catalysed by porphobilinogen synthase: hemB (DYI95_006265).
4. Porphobilinogen <=> Hydroxymethylbilane. 4 Porphobilinogen + H2O <=> Hydroxymethylbilane + 4 Ammonia (R00084, EC 2.5.1.61). Catalysed by hydroxymethylbilane synthase: hemC (DYI95_006275).
5. Hydroxymethylbilane <=> Uroporphyrinogen III. Hydroxymethylbilane <=> Uroporphyrinogen III + H2O (R03165, EC 4.2.1.75). Catalysed by uroporphyrinogen III methyltransferase / synthase: DYI95_006270.
6. Uroporphyrinogen III <=> Coproporphyrinogen III. Uroporphyrinogen III <=> Coproporphyrinogen III + 4 CO2 (R03197, EC 4.1.1.37). Catalysed by uroporphyrinogen decarboxylase: hemE (DYI95_001585).
7. Coproporphyrinogen III <=> Coproporphyrin III. Coproporphyrinogen III + 3 Oxygen <=> Coproporphyrin III + 3 Hydrogen peroxide (R04178, EC 1.3.3.15). Catalysed by protoporphyrinogen/coproporphyrinogen III oxidase: hemG (DYI95_003775).
8. Coproporphyrin III <=> Fe-coproporphyrin III. Fe-coproporphyrin III + 2 H+ <=> Coproporphyrin III + Fe2+ (R11329, EC 4.99.1.9). Catalysed by protoporphyrin/coproporphyrin ferrochelatase: DYI95_003770.
9. Fe-coproporphyrin III <=> Heme. Fe-coproporphyrin III + 2 Hydrogen peroxide <=> Heme + 2 CO2 + 4 H2O (R11522, EC 1.3.98.5). Catalysed by hydrogen peroxide-dependent heme synthase: DYI95_002200.

[Lysine biosynthesis, DAP aminotransferase pathway, aspartate => lysine (module M00527, complete in this genome)]
1. L-Aspartate <=> 4-Phospho-L-aspartate. ATP + L-Aspartate <=> ADP + 4-Phospho-L-aspartate (R00480, EC 2.7.2.4). Catalysed by aspartate kinase: DYI95_001670, dapG (DYI95_005145).
2. 4-Phospho-L-aspartate <=> L-Aspartate 4-semialdehyde. L-Aspartate 4-semialdehyde + Orthophosphate + NADP+ <=> 4-Phospho-L-aspartate + NADPH + H+ (R02291, EC 1.2.1.11). Catalysed by aspartate-semialdehyde dehydrogenase: DYI95_005140.
3. L-Aspartate 4-semialdehyde <=> (2S,4S)-4-Hydroxy-2,3,4,5-tetrahydrodipicolinate. L-Aspartate 4-semialdehyde + Pyruvate <=> (2S,4S)-4-Hydroxy-2,3,4,5-tetrahydrodipicolinate + H2O (R10147, EC 4.3.3.7). Catalysed by 4-hydroxy-tetrahydrodipicolinate synthase: dapA (DYI95_005150).
4. (2S,4S)-4-Hydroxy-2,3,4,5-tetrahydrodipicolinate <=> 2,3,4,5-Tetrahydrodipicolinate. 2,3,4,5-Tetrahydrodipicolinate + NAD+ + H2O <=> (2S,4S)-4-Hydroxy-2,3,4,5-tetrahydrodipicolinate + NADH + H+ (R04198, EC 1.17.1.8). Catalysed by 4-hydroxy-tetrahydrodipicolinate reductase: dapB (DYI95_005125). Alternatively: 2,3,4,5-Tetrahydrodipicolinate + NADP+ + H2O <=> (2S,4S)-4-Hydroxy-2,3,4,5-tetrahydrodipicolinate + NADPH + H+ (R04199, EC 1.17.1.8). Catalysed by 4-hydroxy-tetrahydrodipicolinate reductase: dapB.
5. 2,3,4,5-Tetrahydrodipicolinate <=> LL-2,6-Diaminoheptanedioate. LL-2,6-Diaminoheptanedioate + 2-Oxoglutarate <=> 2,3,4,5-Tetrahydrodipicolinate + L-Glutamate + H2O (R07613, EC 2.6.1.83). Catalysed by LL-diaminopimelate aminotransferase: DYI95_004540.
6. LL-2,6-Diaminoheptanedioate <=> meso-2,6-Diaminoheptanedioate (R02735, EC 5.1.1.7). Catalysed by diaminopimelate epimerase: DYI95_004535.
7. meso-2,6-Diaminoheptanedioate <=> L-Lysine. meso-2,6-Diaminoheptanedioate <=> L-Lysine + CO2 (R00451, EC 4.1.1.20). Catalysed by diaminopimelate decarboxylase: lysA (DYI95_008455).

[Deoxyribonucleotide biosynthesis, ADP/GDP/CDP/UDP => dATP/dGTP/dCTP/dUTP (module M00053, complete in this genome)]
1. ADP <=> dADP. dADP + Thioredoxin disulfide + H2O <=> Thioredoxin + ADP (R02017, EC 1.17.4.1). Catalysed by ribonucleoside-diphosphate reductase alpha chain: DYI95_001450, DYI95_009925; ribonucleoside-diphosphate reductase beta chain: DYI95_007575, DYI95_009920.
2. dADP <=> dATP. ATP + dADP <=> ADP + dATP (R01137, EC 2.7.4.6). Catalysed by nucleoside-diphosphate kinase: ndk (DYI95_005465).
3. New starting compound: GDP <=> dGDP. dGDP + Thioredoxin disulfide + H2O <=> GDP + Thioredoxin (R02019, EC 1.17.4.1). Catalysed by ribonucleoside-diphosphate reductase alpha chain: DYI95_001450, DYI95_009925; ribonucleoside-diphosphate reductase beta chain: DYI95_007575, DYI95_009920.
4. dGDP <=> dGTP. ATP + dGDP <=> ADP + dGTP (R01857, EC 2.7.4.6). Catalysed by nucleoside-diphosphate kinase: ndk.
5. New starting compound: CDP <=> dCDP. dCDP + Thioredoxin disulfide + H2O <=> Thioredoxin + CDP (R02024, EC 1.17.4.1). Catalysed by ribonucleoside-diphosphate reductase alpha chain: DYI95_001450, DYI95_009925; ribonucleoside-diphosphate reductase beta chain: DYI95_007575, DYI95_009920.
6. dCDP <=> dCTP. ATP + dCDP <=> ADP + dCTP (R02326, EC 2.7.4.6). Catalysed by nucleoside-diphosphate kinase: ndk.
7. New starting compound: UDP <=> dUDP. dUDP + Thioredoxin disulfide + H2O <=> Thioredoxin + UDP (R02018, EC 1.17.4.1). Catalysed by ribonucleoside-diphosphate reductase alpha chain: DYI95_001450, DYI95_009925; ribonucleoside-diphosphate reductase beta chain: DYI95_007575, DYI95_009920.
8. dUDP <=> dUTP. ATP + dUDP <=> ADP + dUTP (R02331, EC 2.7.4.6). Catalysed by nucleoside-diphosphate kinase: ndk.

[Gluconeogenesis, oxaloacetate => fructose-6P (module M00003, complete in this genome)]
1. Oxaloacetate <=> Phosphoenolpyruvate. ATP + Oxaloacetate <=> ADP + Phosphoenolpyruvate + CO2 (R00341, EC 4.1.1.49). Catalysed by phosphoenolpyruvate carboxykinase (ATP): pckA (DYI95_009405).
2. Phosphoenolpyruvate <=> 2-Phospho-D-glycerate. Reaction R00658 (eno), as in step 9 of module M00001.
3. 2-Phospho-D-glycerate <=> 3-Phospho-D-glycerate. Reaction R01518 (DYI95_011205), as in step 8 of module M00001.
4. 3-Phospho-D-glycerate <=> 3-Phospho-D-glyceroyl phosphate. Reaction R01512 (DYI95_011215), as in step 7 of module M00001.
5. 3-Phospho-D-glyceroyl phosphate <=> D-Glyceraldehyde 3-phosphate. Reaction R01061 (gap), as in step 6 of module M00001.
6. D-Glyceraldehyde 3-phosphate <=> Glycerone phosphate. Reaction R01015 (DYI95_011210), as in step 5 of module M00001.
7. Glycerone phosphate + D-Glyceraldehyde 3-phosphate <=> D-Fructose 1,6-bisphosphate. Reaction R01068 (DYI95_004430, DYI95_002045), as in step 4 of module M00001.
8. D-Fructose 1,6-bisphosphate <=> D-Fructose 6-phosphate. D-Fructose 1,6-bisphosphate + H2O <=> D-Fructose 6-phosphate + Orthophosphate (R00762, EC 3.1.3.11). Catalysed by fructose 1,6-bisphosphate aldolase/phosphatase: DYI95_004430; fructose-1,6-bisphosphatase II: glpX (DYI95_002050).
